iCHO2291_ec (LewisLabUCSD/iCHO3K): TRANSPORT, EXTRACELLULAR (part 3 of 7)
Organism: an organism or community that the file does not name
1346 reactions and 325 genes.

358. Amino Acid-Polyamine-Organocation (APC) TCDB:2.A.3.8.15
   L-cysteine [cytoplasm] + L-citrulline [extracellular] -> L-cysteine [extracellular] + L-citrulline [cytoplasm]
   Genes: 100760403 and 100689315

359. Citruline transport
   L-citrulline [cytoplasm] <-> L-citrulline [extracellular]

360. Citruline/ornithine carrier, extracellular
   L-citrulline [cytoplasm] + Ornithine [extracellular] <-> Ornithine [cytoplasm] + L-citrulline [extracellular]

361. Y+LAT2 Utilized transport
   L-lysinium(1+) [extracellular] + L-citrulline [cytoplasm] <-> L-lysinium(1+) [cytoplasm] + L-citrulline [extracellular]
   Genes: 100760403 and 100689315

362. Y+LAT2 Utilized transport
   L-citrulline [cytoplasm] + L-histidine [extracellular] <-> L-histidine [cytoplasm] + L-citrulline [extracellular]
   Genes: 100760403 and 100689315

363. Amino Acid-Polyamine-Organocation (APC) TCDB:2.A.3.8.15
   Glycine [cytoplasm] + L-citrulline [extracellular] -> Glycine [extracellular] + L-citrulline [cytoplasm]
   Genes: 100760403 and 100689315

364. Y+LAT2 Utilized transport
   Sodium (1+) [extracellular] + Glycine [extracellular] + L-citrulline [cytoplasm] -> Sodium (1+) [cytoplasm] + Glycine [cytoplasm] + L-citrulline [extracellular]
   Genes: 100760403 and 100689315

365. Amino Acid-Polyamine-Organocation (APC) TCDB:2.A.3.8.15
   L-glutamine [cytoplasm] + L-citrulline [extracellular] -> L-glutamine [extracellular] + L-citrulline [cytoplasm]
   Genes: 100760403 and 100689315

366. Y+LAT2 Utilized transport
   Sodium (1+) [extracellular] + L-alanine [extracellular] + L-citrulline [cytoplasm] -> Sodium (1+) [cytoplasm] + L-alanine [cytoplasm] + L-citrulline [extracellular]
   Genes: 100760403 and 100689315

367. Amino Acid-Polyamine-Organocation (APC) TCDB:2.A.3.8.15
   L-serine [cytoplasm] + L-citrulline [extracellular] -> L-serine [extracellular] + L-citrulline [cytoplasm]
   Genes: 100760403 and 100689315

368. Y+LAT2 Utilized transport
   Sodium (1+) [extracellular] + L-glutamine [extracellular] + L-citrulline [cytoplasm] -> Sodium (1+) [cytoplasm] + L-glutamine [cytoplasm] + L-citrulline [extracellular]
   Genes: 100760403 and 100689315

369. Amino Acid-Polyamine-Organocation (APC) TCDB:2.A.3.8.15
   L-methionine [cytoplasm] + L-citrulline [extracellular] -> L-citrulline [cytoplasm] + L-methionine [extracellular]
   Genes: 100760403 and 100689315

370. Y+LAT2 Utilized transport
   Sodium (1+) [extracellular] + L-serine [extracellular] + L-citrulline [cytoplasm] -> Sodium (1+) [cytoplasm] + L-serine [cytoplasm] + L-citrulline [extracellular]
   Genes: 100760403 and 100689315

371. Amino Acid-Polyamine-Organocation (APC) TCDB:2.A.3.8.15
   L-tryptophan [cytoplasm] + L-citrulline [extracellular] -> L-citrulline [cytoplasm] + L-tryptophan [extracellular]
   Genes: 100760403 and 100689315

372. Y+LAT2 Utilized transport
   Sodium (1+) [extracellular] + L-citrulline [cytoplasm] + L-methionine [extracellular] -> Sodium (1+) [cytoplasm] + L-methionine [cytoplasm] + L-citrulline [extracellular]
   Genes: 100760403 and 100689315

373. Amino Acid-Polyamine-Organocation (APC) TCDB:2.A.3.8.15
   L-phenylalanine [cytoplasm] + L-citrulline [extracellular] -> L-citrulline [cytoplasm] + L-phenylalanine [extracellular]
   Genes: 100760403 and 100689315

374. Y+LAT2 Utilized transport
   Sodium (1+) [extracellular] + L-citrulline [cytoplasm] + L-tryptophan [extracellular] -> Sodium (1+) [cytoplasm] + L-tryptophan [cytoplasm] + L-citrulline [extracellular]
   Genes: 100760403 and 100689315

375. Amino Acid-Polyamine-Organocation (APC) TCDB:2.A.3.8.15
   L-tyrosine [cytoplasm] + L-citrulline [extracellular] -> L-citrulline [cytoplasm] + L-tyrosine [extracellular]
   Genes: 100760403 and 100689315

376. Y+LAT2 Utilized transport
   Sodium (1+) [extracellular] + L-citrulline [cytoplasm] + L-phenylalanine [extracellular] -> Sodium (1+) [cytoplasm] + L-phenylalanine [cytoplasm] + L-citrulline [extracellular]
   Genes: 100760403 and 100689315

377. Amino Acid-Polyamine-Organocation (APC) TCDB:2.A.3.8.15
   L-leucine [cytoplasm] + L-citrulline [extracellular] -> L-leucine [extracellular] + L-citrulline [cytoplasm]
   Genes: 100760403 and 100689315

378. Y+LAT2 Utilized transport
   Sodium (1+) [extracellular] + L-citrulline [cytoplasm] + L-tyrosine [extracellular] -> Sodium (1+) [cytoplasm] + L-tyrosine [cytoplasm] + L-citrulline [extracellular]
   Genes: 100760403 and 100689315

379. Amino Acid-Polyamine-Organocation (APC) TCDB:2.A.3.8.15
   L-proline [cytoplasm] + L-citrulline [extracellular] -> L-citrulline [cytoplasm] + L-proline [extracellular]
   Genes: 100760403 and 100689315

380. Y+LAT2 Utilized transport
   Sodium (1+) [extracellular] + L-cysteine [extracellular] + L-citrulline [cytoplasm] -> Sodium (1+) [cytoplasm] + L-cysteine [cytoplasm] + L-citrulline [extracellular]
   Genes: 100760403 and 100689315

381. Amino Acid-Polyamine-Organocation (APC) TCDB:2.A.3.8.15
   L-asparagine [cytoplasm] + L-citrulline [extracellular] -> L-asparagine [extracellular] + L-citrulline [cytoplasm]
   Genes: 100760403 and 100689315

382. Y+LAT2 Utilized transport
   Sodium (1+) [extracellular] + Ornithine [cytoplasm] + L-asparagine [extracellular] -> Sodium (1+) [cytoplasm] + L-asparagine [cytoplasm] + Ornithine [extracellular]
   Genes: 100760403 and 100689315

383. Amino Acid-Polyamine-Organocation (APC) TCDB:2.A.3.8.15
   L-asparagine [cytoplasm] + Ornithine [extracellular] -> Ornithine [cytoplasm] + L-asparagine [extracellular]
   Genes: 100760403 and 100689315

384. Y+LAT2 Utilized transport
   Sodium (1+) [extracellular] + L-asparagine [extracellular] + L-histidine [cytoplasm] -> Sodium (1+) [cytoplasm] + L-asparagine [cytoplasm] + L-histidine [extracellular]
   Genes: 100760403 and 100689315

385. Amino Acid-Polyamine-Organocation (APC) TCDB:2.A.3.8.15
   L-asparagine [cytoplasm] + L-histidine [extracellular] -> L-asparagine [extracellular] + L-histidine [cytoplasm]
   Genes: 100760403 and 100689315

386. Y+LAT2 Utilized transport
   Sodium (1+) [extracellular] + L-asparagine [extracellular] + L-citrulline [cytoplasm] -> Sodium (1+) [cytoplasm] + L-asparagine [cytoplasm] + L-citrulline [extracellular]
   Genes: 100760403 and 100689315

387. Major Facilitator(MFS) TCDB:2.A.1.44.1
   L-asparagine [extracellular] <-> L-asparagine [cytoplasm]
   Genes: 100757617

388. L-serine/L-asparagine Na-dependent exchange (Ser-L in)
   Sodium (1+) [extracellular] + L-asparagine [cytoplasm] + L-serine [extracellular] -> Sodium (1+) [cytoplasm] + L-asparagine [extracellular] + L-serine [cytoplasm]
   Genes: 100763902

389. Dopamine reversible transport in via sodium symport (1:2)
   2 Sodium (1+) [extracellular] + dopaminium(1+) [extracellular] <-> 2 Sodium (1+) [cytoplasm] + dopaminium(1+) [cytoplasm]
   Genes: (100773003) or (100774258)

390. Dopamine uniport
   dopaminium(1+) [extracellular] <-> dopaminium(1+) [cytoplasm]
   Genes: 100761164

391. Dopamine secretion via secretory vesicle (ATP driven)
   2 H2O [cytoplasm] + 2 ATP(4-) [cytoplasm] + 3 dopaminium(1+) [cytoplasm] -> 2 proton [cytoplasm] + 2 ADP(3-) [cytoplasm] + 2 hydrogenphosphate [cytoplasm] + 3 dopaminium(1+) [extracellular]
   Genes: (100755842) or (100774860)

392. fatty acid electroneutral transport
   Sodium (1+) [cytoplasm] + Hexadecanoate (n-C16:0) [cytoplasm] <-> Sodium (1+) [extracellular] + Hexadecanoate (n-C16:0) [extracellular]
   Genes: (100752129) or (100765865) or (100774950) or (100754190) or (100765567) or (100774029)

393. fatty acid transport via diffusion
   Hexadecanoate (n-C16:0) [extracellular] <-> Hexadecanoate (n-C16:0) [cytoplasm]
   Genes: (100774950) or (100774029)

394. ATP-binding Cassette (ABC) TCDB:3.A.1.211.1
   H2O [cytoplasm] + ATP(4-) [cytoplasm] + Hexadecanoate (n-C16:0) [cytoplasm] -> proton [cytoplasm] + ADP(3-) [cytoplasm] + hydrogenphosphate [cytoplasm] + Hexadecanoate (n-C16:0) [extracellular]

395. uptake of Hexadecanoate by the enterocytes, EC 6.2.1.3
   ATP(4-) [cytoplasm] + Coenzyme A [cytoplasm] + Hexadecanoate (n-C16:0) [extracellular] -> AMP(2-) [cytoplasm] + Diphosphate(3-) [cytoplasm] + Palmitoyl-CoA (n-C16:0CoA) [cytoplasm]
   Genes: 100765865

396. D-aspartate transport via Na, H symport and K antiport
   proton [extracellular] + 3 Sodium (1+) [extracellular] + potassium [cytoplasm] + D-aspartate(1-) [extracellular] -> proton [cytoplasm] + 3 Sodium (1+) [cytoplasm] + potassium [extracellular] + D-aspartate(1-) [cytoplasm]
   Genes: (100760895) or (100767052) or (100770833) or (100752285) or (100689464)

397. D-aspartate transport, extracellular
   D-aspartate(1-) [cytoplasm] <-> D-aspartate(1-) [extracellular]

398. H+/K+ gastric/non-gastric P-ATPase and ABC ATPase, EC 3.6.3.10, 3.6.3.12
   H2O [cytoplasm] + ATP(4-) [cytoplasm] + potassium [extracellular] -> ADP(3-) [cytoplasm] + hydrogenphosphate [cytoplasm] + proton [extracellular] + potassium [cytoplasm]
   Genes: ((100767384) and (100750430)) or ((100750430) and (100765522))

399. L-aspartate transport via Na, H symport and K antiport
   proton [extracellular] + 3 Sodium (1+) [extracellular] + potassium [cytoplasm] + L-aspartate(1-) [extracellular] -> proton [cytoplasm] + 3 Sodium (1+) [cytoplasm] + L-aspartate(1-) [cytoplasm] + potassium [extracellular]
   Genes: (100760895) or (100752285) or (100689464) or (100770833) or (100767052)

400. diffusion of aspartate into blood
   L-aspartate(1-) [cytoplasm] <-> L-aspartate(1-) [extracellular]

401. aspartate intake by system ASCT-1 transporter
   Sodium (1+) [extracellular] + L-proline [cytoplasm] + L-aspartate(1-) [extracellular] -> Sodium (1+) [cytoplasm] + L-aspartate(1-) [cytoplasm] + L-proline [extracellular]
   Genes: 100689351

402. fatty acid electroneutral transport
   Sodium (1+) [cytoplasm] + octadecenoate (n-C18:1); cis-9-Octadecenoate [cytoplasm] <-> Sodium (1+) [extracellular] + octadecenoate (n-C18:1); cis-9-Octadecenoate [extracellular]
   Genes: (100774950) or (100765865)

403. L-carnitine inward transport by Na+ symport
   Sodium (1+) [extracellular] + L-Carnitine [extracellular] -> Sodium (1+) [cytoplasm] + L-Carnitine [cytoplasm]
   Genes: (100755796) or (100753777)

404. L-carnitine reversible transport
   L-Carnitine [extracellular] <-> L-Carnitine [cytoplasm]
   Genes: 100755796

405. L-carnitine outward transport (H+ antiport)
   proton [extracellular] + L-Carnitine [cytoplasm] -> proton [cytoplasm] + L-Carnitine [extracellular]
   Genes: (100762019) or (100755213)

406. fatty acid electroneutral transport
   Sodium (1+) [cytoplasm] + octadecanoate (n-C18:0) [cytoplasm] <-> Sodium (1+) [extracellular] + octadecanoate (n-C18:0) [extracellular]
   Genes: (100774950) or (100765865)

407. cytidine transport in via sodium symport
   Sodium (1+) [extracellular] + Cytidine [extracellular] -> Sodium (1+) [cytoplasm] + Cytidine [cytoplasm]
   Genes: (100751684) or (100774101)

408. cytidine facilated transport in cytosol
   Cytidine [extracellular] <-> Cytidine [cytoplasm]
   Genes: (100761966) or (100754792)

409. fatty acid electroneutral transport
   Sodium (1+) [cytoplasm] + arachidate [cytoplasm] <-> Sodium (1+) [extracellular] + arachidate [extracellular]
   Genes: 100765567

410. Uptake of arachidate by the enterocytes
   ATP(4-) [cytoplasm] + Coenzyme A [cytoplasm] + arachidate [extracellular] -> AMP(2-) [cytoplasm] + Diphosphate(3-) [cytoplasm] + arachidyl coenzyme A [cytoplasm]
   Genes: 100774950 or 100754190 or 100752129 or 100765865

411. fatty acid transport via diffusion
   arachidate [extracellular] <-> arachidate [cytoplasm]

412. cytidine transport (1:2 Na/cytd cotransport)
   2 Sodium (1+) [extracellular] + Cytidine [extracellular] -> 2 Sodium (1+) [cytoplasm] + Cytidine [cytoplasm]
   Genes: 100758335

413. fatty acid electroneutral transport
   Sodium (1+) [cytoplasm] + arachidonate [cytoplasm] <-> Sodium (1+) [extracellular] + arachidonate [extracellular]
   Genes: 100765567

414. fatty acid transport via diffusion
   arachidonate [extracellular] <-> arachidonate [cytoplasm]
   Genes: 100765567

415. ATP-binding Cassette (ABC) TCDB:3.A.1.211.1
   H2O [cytoplasm] + ATP(4-) [cytoplasm] + arachidonate [cytoplasm] -> proton [cytoplasm] + ADP(3-) [cytoplasm] + hydrogenphosphate [cytoplasm] + arachidonate [extracellular]

416. fatty acid electroneutral transport
   Sodium (1+) [cytoplasm] + adrenic acid; 7Z,10Z,13Z,16Z-docosatetraenoic acid [cytoplasm] <-> Sodium (1+) [extracellular] + adrenic acid; 7Z,10Z,13Z,16Z-docosatetraenoic acid [extracellular]
   Genes: (100752129) or (100765865) or (100774950) or (100754190) or (100765567) or (100774029)

417. fatty acid transport via diffusion
   adrenic acid; 7Z,10Z,13Z,16Z-docosatetraenoic acid [extracellular] <-> adrenic acid; 7Z,10Z,13Z,16Z-docosatetraenoic acid [cytoplasm]

418. fatty acid electroneutral transport
   Sodium (1+) [cytoplasm] + cervonic acid, C22:6 n-3 [cytoplasm] <-> Sodium (1+) [extracellular] + cervonic acid, C22:6 n-3 [extracellular]
   Genes: (100752129) or (100765865) or (100774950) or (100754190) or (100765567) or (100774029)

419. fatty acid transport via diffusion
   cervonic acid, C22:6 n-3 [extracellular] <-> cervonic acid, C22:6 n-3 [cytoplasm]

420. fatty acid electroneutral transport
   Sodium (1+) [cytoplasm] + Lignocerate; Tetracosanoic acid [cytoplasm] <-> Sodium (1+) [extracellular] + Lignocerate; Tetracosanoic acid [extracellular]
   Genes: (100752129) or (100765865) or (100774950) or (100754190) or (100765567) or (100774029)

421. fatty acid transport via diffusion
   Lignocerate; Tetracosanoic acid [extracellular] <-> Lignocerate; Tetracosanoic acid [cytoplasm]
   Genes: 100754190

422. ATP-binding Cassette (ABC) TCDB:3.A.1.211.1
   H2O [cytoplasm] + ATP(4-) [cytoplasm] + Lignocerate; Tetracosanoic acid [cytoplasm] -> proton [cytoplasm] + ADP(3-) [cytoplasm] + hydrogenphosphate [cytoplasm] + Lignocerate; Tetracosanoic acid [extracellular]

423. fatty acid electroneutral transport
   Sodium (1+) [cytoplasm] + Nervonate; cis-15-Tetracosenoate [cytoplasm] <-> Sodium (1+) [extracellular] + Nervonate; cis-15-Tetracosenoate [extracellular]
   Genes: (100752129) or (100765865) or (100774950) or (100754190) or (100765567) or (100774029)

424. D-fructose transport via sodium cotransport
   Sodium (1+) [extracellular] + D-Fructose [extracellular] <-> Sodium (1+) [cytoplasm] + D-Fructose [cytoplasm]
   Genes: (100758999) or (100750825)

425. D-fructose transport in via uniport
   D-Fructose [extracellular] <-> D-Fructose [cytoplasm]
   Genes: (100750908) or (100756706) or (100773299) or (100761956) or (100752981)

426. galactose transport via sodium symport
   Sodium (1+) [extracellular] + D-Galactose [extracellular] <-> Sodium (1+) [cytoplasm] + D-Galactose [cytoplasm]
   Genes: 100767281

427. galactose transport (uniport)
   D-Galactose [extracellular] <-> D-Galactose [cytoplasm]
   Genes: (100753506) or (100750908) or (100770570) or (100761956) or (100774864)

428. D-galactose transport via proton symport
   2 proton [extracellular] + D-Galactose [extracellular] <-> 2 proton [cytoplasm] + D-Galactose [cytoplasm]
   Genes: 100767281

429. galactose transport via sodium symport
   2 Sodium (1+) [extracellular] + D-Galactose [extracellular] <-> 2 Sodium (1+) [cytoplasm] + D-Galactose [cytoplasm]
   Genes: 100767281

430. glucose transport via sodium symport
   Sodium (1+) [extracellular] + D-glucose [extracellular] <-> Sodium (1+) [cytoplasm] + D-glucose [cytoplasm]
   Genes: (100770888) or (100759273) or (100758999) or (100750825)

431. glucose transport (uniport)
   D-glucose [extracellular] <-> D-glucose [cytoplasm]
   Genes: (100753506) or (100750908) or (100770570) or (100766656) or (100769228) or (100773299) or (100761956) or (100752981) or (100774864) or (100769616)

432. D-glucose transport in via proton symport
   2 proton [extracellular] + D-glucose [extracellular] <-> 2 proton [cytoplasm] + D-glucose [cytoplasm]
   Genes: 100767281

433. D-glucose transport in via proton symport
   proton [extracellular] + D-glucose [extracellular] <-> proton [cytoplasm] + D-glucose [cytoplasm]
   Genes: (100767281) or (100750542)

434. glucose transport via sodium symport
   2 Sodium (1+) [extracellular] + D-glucose [extracellular] <-> 2 Sodium (1+) [cytoplasm] + D-glucose [cytoplasm]
   Genes: (100767281) or (100770888)

435. Glutamine transport (Na, H coupled)
   proton [cytoplasm] + 2 Sodium (1+) [extracellular] + L-glutamine [extracellular] <-> proton [extracellular] + 2 Sodium (1+) [cytoplasm] + L-glutamine [cytoplasm]
   Genes: (100767098) or (100754504)

436. Amino Acid-Polyamine-Organocation (APC) TCDB:2.A.3.8.1
   L-glutamine [cytoplasm] + Glycine [extracellular] <-> Glycine [cytoplasm] + L-glutamine [extracellular]

437. Transport of L-Glutamine into the intestinal cells by ATB0 transporter
   2 Sodium (1+) [extracellular] + Chloride [extracellular] + L-glutamine [extracellular] -> 2 Sodium (1+) [cytoplasm] + Chloride [cytoplasm] + L-glutamine [cytoplasm]
   Genes: 100751194

438. Amino Acid-Polyamine-Organocation (APC) TCDB:2.A.3.8.1
   L-glutamine [extracellular] + L-methionine [cytoplasm] <-> L-glutamine [cytoplasm] + L-methionine [extracellular]

439. Amino Acid-Polyamine-Organocation (APC) TCDB:2.A.3.8.1
   L-glutamine [extracellular] + L-tryptophan [cytoplasm] <-> L-glutamine [cytoplasm] + L-tryptophan [extracellular]

440. Amino Acid-Polyamine-Organocation (APC) TCDB:2.A.3.8.1
   L-glutamine [extracellular] + L-phenylalanine [cytoplasm] <-> L-glutamine [cytoplasm] + L-phenylalanine [extracellular]

441. Amino Acid-Polyamine-Organocation (APC) TCDB:2.A.3.8.1
   L-glutamine [extracellular] + L-tyrosine [cytoplasm] <-> L-glutamine [cytoplasm] + L-tyrosine [extracellular]

442. Amino Acid-Polyamine-Organocation (APC) TCDB:2.A.3.8.1
   L-leucine [cytoplasm] + L-glutamine [extracellular] <-> L-leucine [extracellular] + L-glutamine [cytoplasm]

443. Amino Acid-Polyamine-Organocation (APC) TCDB:2.A.3.8.1
   L-glutamine [extracellular] + L-proline [cytoplasm] <-> L-glutamine [cytoplasm] + L-proline [extracellular]

444. Amino Acid-Polyamine-Organocation (APC) TCDB:2.A.3.8.1
   L-glutamine [extracellular] + L-valine [cytoplasm] <-> L-glutamine [cytoplasm] + L-valine [extracellular]

445. Amino Acid-Polyamine-Organocation (APC) TCDB:2.A.3.8.1
   L-glutamine [extracellular] + L-homoserine [cytoplasm] <-> L-glutamine [cytoplasm] + L-homoserine [extracellular]

446. Amino Acid-Polyamine-Organocation (APC) TCDB:2.A.3.8.1
   L-glutamine [extracellular] + L-isoleucine [cytoplasm] <-> L-glutamine [cytoplasm] + L-isoleucine [extracellular]

447. Y+LAT2 Utilized transport
   Sodium (1+) [extracellular] + L-glutamine [cytoplasm] + Glycine [extracellular] -> Sodium (1+) [cytoplasm] + Glycine [cytoplasm] + L-glutamine [extracellular]
   Genes: 100760403 and 100689315

448. L-serine/L-glutamine Na-dependent exchange (Gln-L in)
   Sodium (1+) [extracellular] + L-glutamine [extracellular] + L-serine [cytoplasm] -> Sodium (1+) [cytoplasm] + L-glutamine [cytoplasm] + L-serine [extracellular]
   Genes: 100763902

449. Y+LAT2 Utilized transport
   Sodium (1+) [extracellular] + L-glutamine [cytoplasm] + L-methionine [extracellular] -> Sodium (1+) [cytoplasm] + L-glutamine [extracellular] + L-methionine [cytoplasm]
   Genes: 100760403 and 100689315

450. L-glutamine reversible transport via sodium symport
   Sodium (1+) [extracellular] + L-glutamine [extracellular] -> Sodium (1+) [cytoplasm] + L-glutamine [cytoplasm]
   Genes: (100769511) or (100689188) or (100769795) or (100751194) or (100758864) or (100769158) or (100762871) or (100762288)

451. Y+LAT2 Utilized transport
   Sodium (1+) [extracellular] + L-glutamine [cytoplasm] + L-tryptophan [extracellular] -> Sodium (1+) [cytoplasm] + L-glutamine [extracellular] + L-tryptophan [cytoplasm]
   Genes: 100760403 and 100689315

452. L-threonine/L-glutamine Na-dependent exchange (Gln-L in)
   Sodium (1+) [extracellular] + L-glutamine [extracellular] + L-threonine [cytoplasm] -> Sodium (1+) [cytoplasm] + L-glutamine [cytoplasm] + L-threonine [extracellular]
   Genes: 100763902

453. Y+LAT2 Utilized transport
   Sodium (1+) [extracellular] + L-glutamine [cytoplasm] + L-phenylalanine [extracellular] -> Sodium (1+) [cytoplasm] + L-glutamine [extracellular] + L-phenylalanine [cytoplasm]
   Genes: 100760403 and 100689315

454. Y+LAT2 Utilized transport
   Sodium (1+) [extracellular] + Glycine [cytoplasm] + L-glutamine [extracellular] -> Sodium (1+) [cytoplasm] + L-glutamine [cytoplasm] + Glycine [extracellular]
   Genes: 100760403 and 100689315

455. Y+LAT2 Utilized transport
   Sodium (1+) [extracellular] + L-glutamine [cytoplasm] + L-tyrosine [extracellular] -> Sodium (1+) [cytoplasm] + L-glutamine [extracellular] + L-tyrosine [cytoplasm]
   Genes: 100760403 and 100689315

456. Y+LAT2 Utilized transport
   Sodium (1+) [extracellular] + L-glutamine [extracellular] + L-methionine [cytoplasm] -> Sodium (1+) [cytoplasm] + L-glutamine [cytoplasm] + L-methionine [extracellular]
   Genes: 100760403 and 100689315

457. Y+LAT2 Utilized transport
   L-leucine [extracellular] + Sodium (1+) [extracellular] + L-glutamine [cytoplasm] -> L-leucine [cytoplasm] + Sodium (1+) [cytoplasm] + L-glutamine [extracellular]
   Genes: 100760403 and 100689315

458. Y+LAT2 Utilized transport
   Sodium (1+) [extracellular] + L-glutamine [extracellular] + L-tryptophan [cytoplasm] -> Sodium (1+) [cytoplasm] + L-glutamine [cytoplasm] + L-tryptophan [extracellular]
   Genes: 100760403 and 100689315

459. Y+LAT2 Utilized transport
   Sodium (1+) [extracellular] + L-glutamine [cytoplasm] + L-proline [extracellular] -> Sodium (1+) [cytoplasm] + L-glutamine [extracellular] + L-proline [cytoplasm]
   Genes: 100760403 and 100689315

460. Y+LAT2 Utilized transport
   Sodium (1+) [extracellular] + L-glutamine [extracellular] + L-phenylalanine [cytoplasm] -> Sodium (1+) [cytoplasm] + L-glutamine [cytoplasm] + L-phenylalanine [extracellular]
   Genes: 100760403 and 100689315

461. Y+LAT2 Utilized transport
   Sodium (1+) [extracellular] + L-glutamine [cytoplasm] + L-valine [extracellular] -> Sodium (1+) [cytoplasm] + L-glutamine [extracellular] + L-valine [cytoplasm]
   Genes: 100760403 and 100689315

462. Y+LAT2 Utilized transport
   Sodium (1+) [extracellular] + L-glutamine [extracellular] + L-tyrosine [cytoplasm] -> Sodium (1+) [cytoplasm] + L-glutamine [cytoplasm] + L-tyrosine [extracellular]
   Genes: 100760403 and 100689315

463. Y+LAT2 Utilized transport
   Sodium (1+) [extracellular] + L-glutamine [cytoplasm] + L-homoserine [extracellular] -> Sodium (1+) [cytoplasm] + L-glutamine [extracellular] + L-homoserine [cytoplasm]
   Genes: 100760403 and 100689315

464. Y+LAT2 Utilized transport
   L-leucine [cytoplasm] + Sodium (1+) [extracellular] + L-glutamine [extracellular] -> L-leucine [extracellular] + Sodium (1+) [cytoplasm] + L-glutamine [cytoplasm]
   Genes: 100760403 and 100689315

465. Y+LAT2 Utilized transport
   Sodium (1+) [extracellular] + L-glutamine [cytoplasm] + L-isoleucine [extracellular] -> Sodium (1+) [cytoplasm] + L-glutamine [extracellular] + L-isoleucine [cytoplasm]
   Genes: 100760403 and 100689315

466. Y+LAT2 Utilized transport
   Sodium (1+) [extracellular] + L-glutamine [extracellular] + L-proline [cytoplasm] -> Sodium (1+) [cytoplasm] + L-glutamine [cytoplasm] + L-proline [extracellular]
   Genes: 100760403 and 100689315

467. Amino Acid-Polyamine-Organocation (APC) TCDB:2.A.3.8.15
   L-glutamine [cytoplasm] + L-lysinium(1+) [extracellular] -> L-glutamine [extracellular] + L-lysinium(1+) [cytoplasm]
   Genes: 100760403 and 100689315

468. Y+LAT2 Utilized transport
   Sodium (1+) [extracellular] + L-glutamine [extracellular] + L-valine [cytoplasm] -> Sodium (1+) [cytoplasm] + L-glutamine [cytoplasm] + L-valine [extracellular]
   Genes: 100760403 and 100689315

469. Amino Acid-Polyamine-Organocation (APC) TCDB:2.A.3.8.15
   L-glutamine [cytoplasm] + Ornithine [extracellular] -> Ornithine [cytoplasm] + L-glutamine [extracellular]
   Genes: 100760403 and 100689315

470. Y+LAT2 Utilized transport
   Sodium (1+) [extracellular] + L-glutamine [extracellular] + L-homoserine [cytoplasm] -> Sodium (1+) [cytoplasm] + L-glutamine [cytoplasm] + L-homoserine [extracellular]
   Genes: 100760403 and 100689315

471. Amino Acid-Polyamine-Organocation (APC) TCDB:2.A.3.8.15
   L-glutamine [cytoplasm] + L-histidine [extracellular] -> L-glutamine [extracellular] + L-histidine [cytoplasm]
   Genes: 100760403 and 100689315

472. Y+LAT2 Utilized transport
   Sodium (1+) [extracellular] + L-glutamine [extracellular] + L-isoleucine [cytoplasm] -> Sodium (1+) [cytoplasm] + L-glutamine [cytoplasm] + L-isoleucine [extracellular]
   Genes: 100760403 and 100689315

473. Major Facilitator(MFS) TCDB:2.A.1.44.1
   L-glutamine [extracellular] <-> L-glutamine [cytoplasm]
   Genes: 100757617

474. D-Serine/Glutamine reversible exchange
   L-glutamine [cytoplasm] + D-serine [extracellular] <-> L-glutamine [extracellular] + D-serine [cytoplasm]
   Genes: 100689315 and 100769905

475. Y+LAT2 Utilized transport
   Sodium (1+) [extracellular] + L-glutamine [extracellular] + L-lysinium(1+) [cytoplasm] -> Sodium (1+) [cytoplasm] + L-glutamine [cytoplasm] + L-lysinium(1+) [extracellular]
   Genes: 100760403 and 100689315

476. L-Serine/Glutamine reversible exchange
   L-glutamine [cytoplasm] + L-serine [extracellular] <-> L-glutamine [extracellular] + L-serine [cytoplasm]
   Genes: 100689315 and 100769905

477. Y+LAT2 Utilized transport
   Sodium (1+) [extracellular] + Ornithine [cytoplasm] + L-glutamine [extracellular] -> Sodium (1+) [cytoplasm] + L-glutamine [cytoplasm] + Ornithine [extracellular]
   Genes: 100760403 and 100689315

478. L-serine/L-glutamine Na-dependent exchange (Ser-L in)
   Sodium (1+) [extracellular] + L-glutamine [cytoplasm] + L-serine [extracellular] -> Sodium (1+) [cytoplasm] + L-glutamine [extracellular] + L-serine [cytoplasm]
   Genes: 100763902

479. Y+LAT2 Utilized transport
   Sodium (1+) [extracellular] + L-glutamine [extracellular] + L-histidine [cytoplasm] -> Sodium (1+) [cytoplasm] + L-glutamine [cytoplasm] + L-histidine [extracellular]
   Genes: 100760403 and 100689315

480. L-threonine/glycine reversible exchange
   L-glutamine [cytoplasm] + L-threonine [extracellular] <-> L-glutamine [extracellular] + L-threonine [cytoplasm]
   Genes: 100689315 and 100769905

481. Amino Acid-Polyamine-Organocation (APC) TCDB:2.A.3.8.1
   L-serine [extracellular] + L-threonine [cytoplasm] <-> L-serine [cytoplasm] + L-threonine [extracellular]

482. L-cystine/glycine exchanger (cystine in)
   L-serine [cytoplasm] + L-cystine [extracellular] -> L-serine [extracellular] + L-cystine [cytoplasm]
   Genes: 100765887 and 100759612

483. Amino Acid-Polyamine-Organocation (APC) TCDB:2.A.3.8.1
   L-serine [extracellular] + L-methionine [cytoplasm] <-> L-serine [cytoplasm] + L-methionine [extracellular]

484. transport of L-Methionine into the intestinal cells by ATB0 transporter
   2 Sodium (1+) [extracellular] + Chloride [extracellular] + L-methionine [extracellular] -> 2 Sodium (1+) [cytoplasm] + Chloride [cytoplasm] + L-methionine [cytoplasm]
   Genes: 100751194

485. L-methionine transport via diffusion (extracellular to cytosol)
   L-methionine [extracellular] <-> L-methionine [cytoplasm]
   Genes: 100767730 or 100757617

486. Amino Acid-Polyamine-Organocation (APC) TCDB:2.A.3.8.1
   Glycine [extracellular] + L-methionine [cytoplasm] <-> Glycine [cytoplasm] + L-methionine [extracellular]

487. transport of Glycine into the cell coupled with co-transport with Sodium and counter transport with proton by SNAT5 transporter.
   proton [cytoplasm] + Sodium (1+) [extracellular] + Glycine [extracellular] <-> proton [extracellular] + Sodium (1+) [cytoplasm] + Glycine [cytoplasm]
   Genes: 100767098

488. glycine reversible transport via proton symport
   proton [extracellular] + Glycine [extracellular] <-> proton [cytoplasm] + Glycine [cytoplasm]
   Genes: (100765800) or (100766093) or (100759799)

489. Glycine secretion via secretory vesicle (ATP driven)
   H2O [cytoplasm] + ATP(4-) [cytoplasm] + 3 Glycine [cytoplasm] -> proton [cytoplasm] + ADP(3-) [cytoplasm] + hydrogenphosphate [cytoplasm] + 3 Glycine [extracellular]
   Genes: 100760747

490. glycine transport via sodium symport
   Sodium (1+) [extracellular] + Glycine [extracellular] -> Sodium (1+) [cytoplasm] + Glycine [cytoplasm]
   Genes: (100769511) or (100689188) or (100769795) or (100751194) or (100758864) or (100769158) or (100762871) or (100762288) or (100761450) or (100774471)

491. hydrolysis of leucylglycine, EC 3.4.11.1
   H2O + Leucylglycine <-> L-leucine + Glycine  (cytoplasm)

492. Amino Acid-Polyamine-Organocation (APC) TCDB:2.A.3.8.1
   Glycine [extracellular] + L-tryptophan [cytoplasm] <-> Glycine [cytoplasm] + L-tryptophan [extracellular]

493. Amino Acid-Polyamine-Organocation (APC) TCDB:2.A.3.8.1
   Glycine [extracellular] + L-phenylalanine [cytoplasm] <-> Glycine [cytoplasm] + L-phenylalanine [extracellular]

494. Amino Acid-Polyamine-Organocation (APC) TCDB:2.A.3.8.1
   Glycine [extracellular] + L-tyrosine [cytoplasm] <-> Glycine [cytoplasm] + L-tyrosine [extracellular]

495. Amino Acid-Polyamine-Organocation (APC) TCDB:2.A.3.8.1
   L-leucine [cytoplasm] + Glycine [extracellular] <-> L-leucine [extracellular] + Glycine [cytoplasm]

496. Amino Acid-Polyamine-Organocation (APC) TCDB:2.A.3.8.1
   Glycine [extracellular] + L-proline [cytoplasm] <-> Glycine [cytoplasm] + L-proline [extracellular]

497. Amino Acid-Polyamine-Organocation (APC) TCDB:2.A.3.8.1
   Glycine [extracellular] + L-valine [cytoplasm] <-> Glycine [cytoplasm] + L-valine [extracellular]

498. Amino Acid-Polyamine-Organocation (APC) TCDB:2.A.3.8.1
   Glycine [extracellular] + L-homoserine [cytoplasm] <-> Glycine [cytoplasm] + L-homoserine [extracellular]

499. Y+LAT2 Utilized transport
   Sodium (1+) [extracellular] + Glycine [cytoplasm] + L-serine [extracellular] -> Sodium (1+) [cytoplasm] + Glycine [extracellular] + L-serine [cytoplasm]
   Genes: 100760403 and 100689315

500. Y+LAT2 Utilized transport
   Sodium (1+) [extracellular] + Glycine [extracellular] + L-serine [cytoplasm] -> Sodium (1+) [cytoplasm] + Glycine [cytoplasm] + L-serine [extracellular]
   Genes: 100760403 and 100689315

501. Y+LAT2 Utilized transport
   Sodium (1+) [extracellular] + Glycine [cytoplasm] + L-methionine [extracellular] -> Sodium (1+) [cytoplasm] + Glycine [extracellular] + L-methionine [cytoplasm]
   Genes: 100760403 and 100689315

502. Y+LAT2 Utilized transport
   Sodium (1+) [extracellular] + Glycine [extracellular] + L-methionine [cytoplasm] -> Sodium (1+) [cytoplasm] + Glycine [cytoplasm] + L-methionine [extracellular]
   Genes: 100760403 and 100689315

503. Y+LAT2 Utilized transport
   Sodium (1+) [extracellular] + Glycine [cytoplasm] + L-tryptophan [extracellular] -> Sodium (1+) [cytoplasm] + Glycine [extracellular] + L-tryptophan [cytoplasm]
   Genes: 100760403 and 100689315

504. Y+LAT2 Utilized transport
   Sodium (1+) [extracellular] + Glycine [extracellular] + L-tryptophan [cytoplasm] -> Sodium (1+) [cytoplasm] + Glycine [cytoplasm] + L-tryptophan [extracellular]
   Genes: 100760403 and 100689315

505. Y+LAT2 Utilized transport
   Sodium (1+) [extracellular] + Glycine [cytoplasm] + L-phenylalanine [extracellular] -> Sodium (1+) [cytoplasm] + Glycine [extracellular] + L-phenylalanine [cytoplasm]
   Genes: 100760403 and 100689315

506. Y+LAT2 Utilized transport
   Sodium (1+) [extracellular] + Glycine [extracellular] + L-phenylalanine [cytoplasm] -> Sodium (1+) [cytoplasm] + Glycine [cytoplasm] + L-phenylalanine [extracellular]
   Genes: 100760403 and 100689315

507. Y+LAT2 Utilized transport
   Sodium (1+) [extracellular] + Glycine [cytoplasm] + L-tyrosine [extracellular] -> Sodium (1+) [cytoplasm] + Glycine [extracellular] + L-tyrosine [cytoplasm]
   Genes: 100760403 and 100689315

508. Y+LAT2 Utilized transport
   Sodium (1+) [extracellular] + Glycine [extracellular] + L-tyrosine [cytoplasm] -> Sodium (1+) [cytoplasm] + Glycine [cytoplasm] + L-tyrosine [extracellular]
   Genes: 100760403 and 100689315

509. Y+LAT2 Utilized transport
   L-leucine [extracellular] + Sodium (1+) [extracellular] + Glycine [cytoplasm] -> L-leucine [cytoplasm] + Sodium (1+) [cytoplasm] + Glycine [extracellular]
   Genes: 100760403 and 100689315

510. Y+LAT2 Utilized transport
   L-leucine [cytoplasm] + Sodium (1+) [extracellular] + Glycine [extracellular] -> L-leucine [extracellular] + Sodium (1+) [cytoplasm] + Glycine [cytoplasm]
   Genes: 100760403 and 100689315

511. Y+LAT2 Utilized transport
   Sodium (1+) [extracellular] + Glycine [cytoplasm] + L-proline [extracellular] -> Sodium (1+) [cytoplasm] + Glycine [extracellular] + L-proline [cytoplasm]
   Genes: 100760403 and 100689315

512. Y+LAT2 Utilized transport
   Sodium (1+) [extracellular] + Glycine [extracellular] + L-proline [cytoplasm] -> Sodium (1+) [cytoplasm] + Glycine [cytoplasm] + L-proline [extracellular]
   Genes: 100760403 and 100689315

513. Y+LAT2 Utilized transport
   Sodium (1+) [extracellular] + Glycine [cytoplasm] + L-valine [extracellular] -> Sodium (1+) [cytoplasm] + Glycine [extracellular] + L-valine [cytoplasm]
   Genes: 100760403 and 100689315

514. Y+LAT2 Utilized transport
   Sodium (1+) [extracellular] + Glycine [extracellular] + L-valine [cytoplasm] -> Sodium (1+) [cytoplasm] + Glycine [cytoplasm] + L-valine [extracellular]
   Genes: 100760403 and 100689315

515. Y+LAT2 Utilized transport
   Sodium (1+) [extracellular] + Glycine [cytoplasm] + L-threonine [extracellular] -> Sodium (1+) [cytoplasm] + Glycine [extracellular] + L-threonine [cytoplasm]
   Genes: 100760403 and 100689315

516. Y+LAT2 Utilized transport
   Sodium (1+) [extracellular] + Glycine [extracellular] + L-threonine [cytoplasm] -> Sodium (1+) [cytoplasm] + Glycine [cytoplasm] + L-threonine [extracellular]
   Genes: 100760403 and 100689315

517. Y+LAT2 Utilized transport
   Sodium (1+) [extracellular] + Glycine [cytoplasm] + L-homoserine [extracellular] -> Sodium (1+) [cytoplasm] + Glycine [extracellular] + L-homoserine [cytoplasm]
   Genes: 100760403 and 100689315

518. Y+LAT2 Utilized transport
   Sodium (1+) [extracellular] + Glycine [extracellular] + L-homoserine [cytoplasm] -> Sodium (1+) [cytoplasm] + Glycine [cytoplasm] + L-homoserine [extracellular]
   Genes: 100760403 and 100689315

519. Y+LAT2 Utilized transport
   Sodium (1+) [extracellular] + Glycine [cytoplasm] + L-isoleucine [extracellular] -> Sodium (1+) [cytoplasm] + Glycine [extracellular] + L-isoleucine [cytoplasm]
   Genes: 100760403 and 100689315

520. Y+LAT2 Utilized transport
   Sodium (1+) [extracellular] + Glycine [extracellular] + L-isoleucine [cytoplasm] -> Sodium (1+) [cytoplasm] + Glycine [cytoplasm] + L-isoleucine [extracellular]
   Genes: 100760403 and 100689315

521. Amino Acid-Polyamine-Organocation (APC) TCDB:2.A.3.8.15
   Glycine [cytoplasm] + L-lysinium(1+) [extracellular] -> Glycine [extracellular] + L-lysinium(1+) [cytoplasm]
   Genes: 100760403 and 100689315

522. Y+LAT2 Utilized transport
   Sodium (1+) [extracellular] + Glycine [extracellular] + L-lysinium(1+) [cytoplasm] -> Sodium (1+) [cytoplasm] + Glycine [cytoplasm] + L-lysinium(1+) [extracellular]
   Genes: 100760403 and 100689315

523. Amino Acid-Polyamine-Organocation (APC) TCDB:2.A.3.8.15
   Glycine [cytoplasm] + Ornithine [extracellular] -> Ornithine [cytoplasm] + Glycine [extracellular]
   Genes: 100760403 and 100689315

524. Y+LAT2 Utilized transport
   Sodium (1+) [extracellular] + Ornithine [cytoplasm] + Glycine [extracellular] -> Sodium (1+) [cytoplasm] + Glycine [cytoplasm] + Ornithine [extracellular]
   Genes: 100760403 and 100689315

525. Amino Acid-Polyamine-Organocation (APC) TCDB:2.A.3.8.15
   Glycine [cytoplasm] + L-histidine [extracellular] -> Glycine [extracellular] + L-histidine [cytoplasm]
   Genes: 100760403 and 100689315

526. Y+LAT2 Utilized transport
   Sodium (1+) [extracellular] + Glycine [extracellular] + L-histidine [cytoplasm] -> Sodium (1+) [cytoplasm] + Glycine [cytoplasm] + L-histidine [extracellular]
   Genes: 100760403 and 100689315

527. D-Serine/Glycine reversible exchange
   Glycine [cytoplasm] + D-serine [extracellular] <-> Glycine [extracellular] + D-serine [cytoplasm]
   Genes: 100689315 and 100769905

528. L-Serine/Glycine reversible exchange
   Glycine [cytoplasm] + L-serine [extracellular] <-> Glycine [extracellular] + L-serine [cytoplasm]
   Genes: 100689315 and 100769905

529. L-threonine/glycine reversible exchange
   Glycine [cytoplasm] + L-threonine [extracellular] <-> Glycine [extracellular] + L-threonine [cytoplasm]
   Genes: 100689315 and 100769905

530. Amino Acid-Polyamine-Organocation (APC) TCDB:2.A.3.8.1
   L-threonine [cytoplasm] + L-methionine [extracellular] <-> L-threonine [extracellular] + L-methionine [cytoplasm]

531. Amino Acid-Polyamine-Organocation (APC) TCDB:2.A.3.8.1
   L-tryptophan [cytoplasm] + L-methionine [extracellular] <-> L-methionine [cytoplasm] + L-tryptophan [extracellular]

532. Amino Acid-Polyamine-Organocation (APC) TCDB:2.A.3.8.1
   L-phenylalanine [cytoplasm] + L-methionine [extracellular] <-> L-phenylalanine [extracellular] + L-methionine [cytoplasm]

533. Amino Acid-Polyamine-Organocation (APC) TCDB:2.A.3.8.1
   L-tyrosine [cytoplasm] + L-methionine [extracellular] <-> L-methionine [cytoplasm] + L-tyrosine [extracellular]

534. Amino Acid-Polyamine-Organocation (APC) TCDB:2.A.3.8.1
   L-proline [cytoplasm] + L-methionine [extracellular] <-> L-proline [extracellular] + L-methionine [cytoplasm]

535. Amino Acid-Polyamine-Organocation (APC) TCDB:2.A.3.8.1
   L-valine [cytoplasm] + L-methionine [extracellular] <-> L-methionine [cytoplasm] + L-valine [extracellular]

536. Amino Acid-Polyamine-Organocation (APC) TCDB:2.A.3.8.1
   L-methionine [extracellular] + L-homoserine [cytoplasm] <-> L-methionine [cytoplasm] + L-homoserine [extracellular]

537. L-homoserine via sodium symport
   Sodium (1+) [extracellular] + L-homoserine [extracellular] -> Sodium (1+) [cytoplasm] + L-homoserine [cytoplasm]
   Genes: (100689176) or (100771829) or (100772617)